One subsystem of agita_genomic (mishakula-group/Dechloromonas_agitata_GSM), a genome-scale metabolic model of an organism or community that the file does not name: 7 reactions and 6 genes.

1. (2S,3R)-3-hydroxybutane-1,2,3-tricarboxylate pyruvate-lyase (succinate-forming), EC 4.1.3.30
   Methylisocitrate-c0 <=> Pyruvate-c0 + Succinate-c0  (cytosol)
   Genes: NZ_KI912532_1_3467032_3468309

2. methyisocitrate lyase, mitochondrial, EC 4.1.3.30
   2-Methylcitrate-c0 <=> Pyruvate-c0 + Succinate-c0  (cytosol)
   Genes: NZ_KI912532_1_3467032_3468309

3. ATP:propanoate adenylyltransferase, EC 6.2.1.17
   ATP-c0 + Propionate => PPi-c0 + Propionyladenylate  (cytosol)
   Genes: NZ_KI912532_1_2342188_2344128 or NZ_KI912532_1_2902659_2904281 or NZ_KI912532_1_3363328_3361451

4. Propionyladenylate:CoA propionyltransferase, EC 6.2.1.17
   CoA-c0 + Propionyladenylate => H+-c0 + AMP-c0 + Propionyl-CoA-c0  (cytosol)
   Genes: NZ_KI912532_1_2342188_2344128 or NZ_KI912532_1_2902659_2904281 or NZ_KI912532_1_3363328_3361451

5. propanoyl-CoA:oxaloacetate C-propanoyltransferase (thioester-hydrolysing, 1-carboxyethyl-forming), EC 2.3.3.5, 4.1.3.31
   H2O-c0 + Oxaloacetate-c0 + Propionyl-CoA-c0 => H+-c0 + CoA-c0 + 2-Methylcitrate-c0  (cytosol)
   Genes: NZ_KI912532_1_2239483_2240769

6. Propanoate:CoA ligase (AMP-forming), EC 6.2.1.17
   ATP-c0 + CoA-c0 + Propionate => PPi-c0 + H+-c0 + AMP-c0 + Propionyl-CoA-c0  (cytosol)
   Genes: NZ_KI912532_1_2342188_2344128 or NZ_KI912532_1_2902659_2904281 or NZ_KI912532_1_3363328_3361451

7. (2S,3R)-3-Hydroxybutane-1,2,3-tricarboxylate hydro-lyase, EC 4.2.1.99
   Methylisocitrate-c0 <=> H2O-c0 + cis-2-Methylaconitate-c0  (cytosol)
   Genes: NZ_KI912532_1_2220418_2223012

Genes: NZ_KI912532_1_3467032_3468309, NZ_KI912532_1_2342188_2344128, NZ_KI912532_1_2902659_2904281, NZ_KI912532_1_3363328_3361451, NZ_KI912532_1_2239483_2240769, NZ_KI912532_1_2220418_2223012

Subsystem: 2-methylcitrate cycle I